One subsystem of 1622.0 (lanl/friendlyNets), a genome-scale metabolic model of Ligilactobacillus murinus: 8 reactions and 6 genes.
The model file names no subsystems; reactions are grouped by the subsystem or pathway that their identifiers have in BiGG, VMH, KEGG or MetaCyc, so a group may be only a fragment of its pathway.

1. UDP-N-acetylmuramoyl-L-alanyl-D-glutamate:L-lysine gamma-ligase (ADP-forming), EC 6.3.2.7
   L-Lysine + UDP-N-acetylmuramoyl-L-alanyl-D-glutamate + ATP => UDP-N-acetylmuramoyl-L-alanyl-D-glutamyl-L-lysine + ADP + Phosphate + H+  (cytosol)
   Genes: QIA91000.1

2. UDP-N-acetylmuramoyl-L-alanyl-D-glutamyl-L-lysine:alanyl-D-alanine, EC 6.3.2.10
   Ala-Ala + UDP-N-acetylmuramoyl-L-alanyl-gamma-D-glutamyl-L-lysine + ATP => ADP + Phosphate + H+ + UDPMurAc(oyl-L-Ala-D-gamma-Glu-L-Lys-D-Ala-D-Ala)  (cytosol)
   Genes: QIA88726.1

3. UDPMurAc(oyl-L-Ala-D-gamma-Glu-L-Lys-D-Ala-D-Ala):undecaprenyl-phosphate phospho-N-acetylmuramoyl-pentapeptide-transferase, EC 2.7.8.13
   Undecaprenylphosphate + UDPMurAc(oyl-L-Ala-D-gamma-Glu-L-Lys-D-Ala-D-Ala) <=> MurAc(oyl-L-Ala-D-gamma-Glu-L-Lys-D-Ala-D-Ala)-diphospho- undecaprenol + UMP  (cytosol)
   Genes: QIA90004.1

4. UDP-N-acetylmuramoyl-L-alanyl-gamma-D-glutamyl-meso-2,6-diaminopimeloyl-D-alanyl-D-alanine:undecaprenyl-phosphate phospho-N-acetylmuramoyl-pentapeptide-transferase, EC 2.7.8.13
   UDP-N-acetylmuramoyl-L-alanyl-D-glutamyl-6-carboxy-L-lysyl-D-alanyl- D-alanine + Undecaprenylphosphate <=> UMP + Undecaprenyl-diphospho-N-acetylmuramoyl-L-alanyl-D-glutamyl-meso-2-6-diaminopimeloyl-D-alanyl-D-alanine  (cytosol)
   Genes: QIA90004.1

5. UDP-N-acetyl-D-glucosamine:undecaprenyl-diphospho-N-acetylmuramoyl-L-alanyl-gamma-D-glutamyl-meso-2,6-diaminopimeloyl-D-alanyl-D-alanine 4-beta-N-acetylglucosaminlytransferase, EC 2.4.1.227
   UDP-N-acetylglucosamine + Undecaprenyl-diphospho-N-acetylmuramoyl-L-alanyl-D-glutamyl-meso-2-6-diaminopimeloyl-D-alanyl-D-alanine <=> Undecaprenyl-diphospho-N-acetylmuramoyl--N-acetylglucosamine-L-ala-D-glu-meso-2-6-diaminopimeloyl-D-ala-D-ala + UDP  (cytosol)
   Genes: QIA90006.1

6. UDP-N-acetyl-D-glucosamine:N-acetyl-alpha-D-muramyl(oyl-L-Ala-gamma-D-Glu-L-Lys-D-Ala-D-Ala)-diphosphoundecaprenol 4-beta-N-acetylglucosaminlytransferase, EC 2.4.1.227
   UDP-N-acetylglucosamine + MurAc(oyl-L-Ala-D-gamma-Glu-L-Lys-D-Ala-D-Ala)-diphospho- undecaprenol <=> UDP + Undecaprenyl-diphospho-N-acetylmuramoyl-(N-acetylglucosamine)-L-alanyl-gamma-D-glutamyl-L-lysyl-D-alanyl-D-alanine  (cytosol)
   Genes: QIA90006.1

7. Undecaprenyl-diphospho-N-acetylmuramoyl-(N-acetylglucosamine)-L-alanyl-gamma-D-glutamyl-L-lysyl-D-alanyl-D-alanine:ammonia ligase (ADP-forming), EC 6.3.5.-
   Undecaprenyl-diphospho-N-acetylmuramoyl-(N-acetylglucosamine)-L-alanyl-gamma-D-glutamyl-L-lysyl-D-alanyl-D-alanine + ATP + NH3 => Undecaprenyl-diphospho-N-acetylmuramoyl-(N-acetylglucosamine)-L-alanyl-D-isoglutaminyl-L-lysyl-D-alanyl-D-alanine + ADP + Phosphate + H+  (cytosol)
   Genes: QIA90119.1

8. Undecaprenyl-diphosphate phosphohydrolase, EC 3.6.1.27
   H2O + Bactoprenyl diphosphate => Phosphate + 2 H+ + Undecaprenylphosphate  (cytosol)
   Genes: QIA90963.1

Genes: QIA90006.1, QIA90004.1, QIA91000.1, QIA90119.1, QIA88726.1, QIA90963.1

Subsystem: Peptidoglycan biosynthesis